Nicotinate and nicotinamide metabolism in Prosthecobacter debontii
Subsystem of 48467.0 (lanl/friendlyNets), a genome-scale metabolic model of Prosthecobacter debontii. It holds 16 reactions and 10 genes.
The model file names no subsystems; reactions are grouped by the subsystem or pathway that their identifiers have in BiGG, VMH, KEGG or MetaCyc, so a group may be only a fragment of its pathway.

reaction | equation | compartment | EC | gene rule | PMID
Nicotinamide ribonucleotide phosphohydrolase | Nicotinamide ribonucleotide + H2O => N-Ribosylnicotinamide + Phosphate | cytosol | 3.1.3.5 | SKB00666.1 | -
N-Ribosylnicotinamide:orthophosphate ribosyltransferase | Phosphate + N-Ribosylnicotinamide <=> H+ + Nicotinamide + Ribose 1-phosphate | cytosol | 2.4.2.1 | SKB02995.1 | -
Nicotinamide amidohydrolase | Nicotinamide + H2O => Niacin + NH3 | cytosol | 3.5.1.19, 3.5.1.4 | SKA85396.1 | -
nicotinic acid mononucleotide pyrophosphorylase | H2O + ATP + PRPP + Niacin => ADP + Phosphate + PPi + H+ + Nicotinate ribonucleotide | cytosol | 2.4.2.11, 6.3.4.21 | SKA85414.1 | -
Nicotinate D-ribonucleotide phosphohydrolase | Nicotinate ribonucleotide + H2O => Nicotinate D-ribonucleoside + Phosphate | cytosol | 3.1.3.5 | SKB00666.1 | -
Nicotinate D-ribonucleoside:orthophosphate ribosyltransferase | Phosphate + Nicotinate D-ribonucleoside <=> H+ + Niacin + Ribose 1-phosphate | cytosol | 2.4.2.1 | SKB02995.1 | -
Nicotinate D-ribonucleotide:diphosphate phosphoribosyltransferase | PPi + Nicotinate ribonucleotide <=> PRPP + Niacin | cytosol | 2.4.2.11 | SKA85414.1 | -
Nicotinate-nucleotide:pyrophosphate phosphoribosyltransferase (carboxylating) | H+ + PRPP + Quinolinate => CO2 + PPi + Nicotinate ribonucleotide | cytosol | 2.4.2.19 | SKB09165.1 | -
Nicotinamide-D-ribonucleotide amidohydrolase | H2O + Nicotinamide ribonucleotide <=> NH3 + Nicotinate ribonucleotide | cytosol | 3.5.1.42 | SKB03831.1 | -
ATP:nicotinamide-nucleotide adenylyltransferase | ATP + Nicotinate ribonucleotide <=> Deamido-NAD + PPi | cytosol | 2.7.7.1, 2.7.7.18 | SKB00708.1 | -
deamido-NAD+:ammonia ligase (AMP-forming) | ATP + NH3 + Deamido-NAD => NAD + PPi + AMP + 2 H+ | cytosol | 6.3.1.5, 6.3.5.1 | SKB06381.1 | -
nicotinate D-ribonucleoside ribohydrolase | H2O + Nicotinate D-ribonucleoside => H+ + D-Ribose + Niacin | cytosol | - | - | -
ATP:nicotinamide-nucleotide adenylyltransferase | ATP + Nicotinamide ribonucleotide => NAD + PPi | cytosol | 2.7.7.1, 2.7.7.18 | SKB00708.1 | -
ATP:NAD+ 2'-phosphotransferase | ATP + NAD => NADP + ADP + H+ | cytosol | 2.7.1.23 | SKB00708.1 | -
L-aspartate:oxygen oxidoreductase | O2 + L-Aspartate => H2O2 + H+ + Iminoaspartate | cytosol | 1.4.3.16 | SKA96985.1 | -
glycerone phosphate:iminosuccinate alkyltransferase (cyclizing) | Iminoaspartate + Glycerone-phosphate => Quinolinate + 2 H2O + Phosphate | cytosol | 2.5.1.72 | SKB07638.1 | -

Genes: SKB07638.1, SKB00666.1, SKB03831.1, SKB09165.1, SKA85396.1, SKB00708.1, SKB02995.1, SKA85414.1, SKA96985.1, SKB06381.1